One subsystem of AGORA2 Helicobacter pylori ELS37, a genome-scale metabolic model of Helicobacter pylori ELS37, version 2.01: 15 reactions and 12 genes.
Reactions are grouped by the subsystem they have in other AGORA2 strains.

- L-aspartate + Fumarate => H+ + Iminoaspartate + Succinate in the cytoplasm. L-aspartate oxidase (EC 1.4.3.16), no gene assigned.
- Dihydroxyacetone phosphate + Iminoaspartate => 2 H2O + phosphate + quinolinate(2-) in the cytoplasm. quinolinate synthase (EC 4.1.99.-), encoded by 1055527.3.1409.peg.
- 2 H+ + 5-Phospho-alpha-D-ribose 1-diphosphate + quinolinate(2-) => CO2 + Nicotinate D-ribonucleotide + Diphosphate in the cytoplasm. Nicotinate-Nucleotide Diphosphorylase (Carboxylating) (EC 2.4.2.19), encoded by 1055527.3.1408.peg.
- ATP + H+ + Nicotinate D-ribonucleotide => Deamino-NAD+ + Diphosphate in the cytoplasm. Nicotinate-Nucleotide Adenylyltransferase (EC 2.7.7.1, 2.7.7.18), encoded by 1055527.3.1389.peg.
- ATP + Deamino-NAD+ + Ammonium => AMP + H+ + NAD+ + Diphosphate in the cytoplasm. NAD synthase (nh3) (EC 6.3.1.5, 6.3.5.1), encoded by 1055527.3.1024.peg.
- Deamino-NAD+ + H2O <=> AMP + 2 H+ + Nicotinate D-ribonucleotide in the cytoplasm. Deamino-NAD+ Nucleotidohydrolase (EC 3.6.1.9), encoded by WP_000708909.1.
- 5,6-Dimethylbenzimidazole + Nicotinate D-ribonucleotide => N1-(5-Phospho-alpha-D-ribosyl)-5,6-dimethylbenzimidazole + H+ + Nicotinate in the cytoplasm. Nicotinate-nucleotide dimethylbenzimidazole phosphoribosyltransferase (EC 2.4.2.21), no gene assigned.
- H+ + Nicotinate + 5-Phospho-alpha-D-ribose 1-diphosphate => Nicotinate D-ribonucleotide + Diphosphate in the cytoplasm. NAPRTase (EC 2.4.2.11), encoded by WP_000559455.1.
- H+ + Nicotinate + alpha-D-Ribose 1-phosphate <=> Nicotinate D-ribonucleoside + phosphate in the cytoplasm. nucleotide phosphatase (EC 2.4.2.1), encoded by HPELS_RS05895 or WP_000725432.1 or WP_000187716.1.
- H2O + NAD+ => AMP + 2 H+ + NMN in the cytoplasm. NAD diphosphatase (EC 3.6.1.22, 3.6.1.9), encoded by WP_000708909.1.
- ATP + H+ + NMN => NAD+ + Diphosphate in the cytoplasm. nicotinamide-nucleotide adenylyltransferase (EC 2.7.7.1, 2.7.7.18), encoded by HPELS_RS06710.
- ADP + H+ + NMN => ATP + N-Ribosylnicotinamide in the cytoplasm. NMN phosphatase (EC 3.1.3.2), encoded by HPELS_RS04810.
- phosphate + N-Ribosylnicotinamide <=> H+ + Nicotinamide + alpha-D-Ribose 1-phosphate in the cytoplasm. Purine-Nucleoside Phosphorylase (EC 2.4.2.-, 2.4.2.1), encoded by HPELS_RS05895 or WP_000725432.1 or WP_000187716.1.
- ATP + NAD+ => ADP + H+ + NADP+ in the cytoplasm. NAD Kinase (EC 2.7.1.23), encoded by HPELS_RS07675.
- dTTP + NAD+ => dTDP + H+ + NADP+ in the cytoplasm. NAD kinase (dTTP) (EC 2.7.1.23), encoded by HPELS_RS07675.

Genes: WP_000708909.1, HPELS_RS07675, 1055527.3.1024.peg, WP_000559455.1, HPELS_RS06710, HPELS_RS04810, 1055527.3.1389.peg, 1055527.3.1408.peg, HPELS_RS05895, WP_000725432.1, WP_000187716.1, 1055527.3.1409.peg

Subsystem: NAD metabolism